D-Alanine metabolism in Clostridium cellulolyticum (strain ATCC 35319 / DSM 5812 / JCM 6584 / H10)
Subsystem of Path2Models BMID000000140414, a genome-scale metabolic model of Clostridium cellulolyticum (strain ATCC 35319 / DSM 5812 / JCM 6584 / H10). It holds 2 reactions and 4 genes.
The model assigns no subsystems; reactions are grouped by the KEGG pathway of their KEGG reaction, so a group may be only a fragment of its pathway. Arrows are two-way because the pipeline did not curate directions.

reaction | equation | compartment | EC | gene rule | PMID
MNXR614_i: D-alanine:D-alanine ligase (ADP-forming) | H(+) + D-alanyl-D-alanine + ADP + phosphate <-> 2 D-alanine zwitterion + ATP | intracellular | 6.3.2.4 | Ccel_0283 or MetaCyc_GJET_289_MONOMER | -
MNXR626_i: alanine racemase | D-alanine zwitterion <-> L-alanine zwitterion | intracellular | 5.1.1.1 | Ccel_2926 or MetaCyc_GJET_2986_MONOMER | -

Genes: Ccel_0283, MetaCyc_GJET_289_MONOMER, Ccel_2926, MetaCyc_GJET_2986_MONOMER